Cardiolipin Biosynthesis CL(8:0/11:0/i-12:0/i-15:0) (SMP0306926)

Organism: Mus musculus
Category: Metabolite Pathway / Metabolic

Summary
Cardiolipin (CL) is an important component of the inner mitochondrial membrane where it constitutes about 20% of the total lipid composition. It is essential for the optimal function of numerous enzymes that are involved in mitochondrial energy metabolism (Wikipedia). Cardiolipin biosynthesis occurs mainly in the mitochondria, but there also exists an alternative synthesis route for CDP-diacylglycerol that takes place in the endoplasmic reticulum. This second route may supplement this pathway. All membrane-localized enzymes are coloured dark green in the image. First, dihydroxyacetone phosphate (or glycerone phosphate) from glycolysis is used by the cytosolic enzyme glycerol-3-phosphate dehydrogenase [NAD(+)] to synthesize sn-glycerol 3-phosphate. Second, the mitochondrial outer membrane enzyme glycerol-3-phosphate acyltransferase esterifies an acyl-group to the sn-1 position of sn-glycerol 3-phosphate to form 1-acyl-sn-glycerol 3-phosphate (lysophosphatidic acid or LPA). Third, the enzyme 1-acyl-sn-glycerol-3-phosphate acyltransferase converts LPA into phosphatidic acid (PA or 1,2-diacyl-sn-glycerol 3-phosphate) by esterifying an acyl-group to the sn-2 position of the glycerol backbone. PA is then transferred to the inner mitochondrial membrane to continue cardiolipin synthesis. Fourth, magnesium-dependent phosphatidate cytidylyltransferase catalyzes the conversion of PA into CDP-diacylglycerol. Fifth, CDP-diacylglycerol--glycerol-3-phosphate 3-phosphatidyltransferase synthesizes phosphatidylglycerophosphate (PGP). Sixth, phosphatidylglycerophosphatase and protein-tyrosine phosphatase dephosphorylates PGP to form phosphatidylglycerol (PG). Last, cardiolipin synthase catalyzes the synthesis of cardiolipin by transferring a phosphatidyl group from a second CDP-diacylglycerol to PG. It requires a divalent metal cation cofactor.

Reactions among these elements
1. Dihydroxyacetone phosphate + NADH => Glycerol 3-phosphate + NAD; catalysed by Glycerol-3-phosphate dehydrogenase [NAD(+)], cytoplasmic (Gpd1)
2. Octanoyl-CoA + Glycerol 3-phosphate => Coenzyme A + LysoPA(8:0/0:0); catalysed by Glycerol-3-phosphate acyltransferase (Gpam)

Proteins
Glycerol-3-phosphate dehydrogenase [NAD(+)], cytoplasmic (Gpd1, P13707); Glycerol-3-phosphate dehydrogenase [NAD(+)], cytoplasmic (Gpd1, Q5DTS5); 1-Acyl-sn-glycerol-3-phosphate acyltransferase epsilon (Agpat5, Q9D1E8); 1-acyl-sn-glycerol-3-phosphate acyltransferase epsilon (Agpat5, Q8CGN6); Phosphatidate cytidylyltransferase 2 (Cds2, Q99L43); Phosphatidate cytidylyltransferase 2 (Cds2, Q6NSU1); CDP-diacylglycerol--glycerol-3-phosphate 3-phosphatidyltransferase, mitochondrial (Pgs1, Q8BHF7); CDP-diacylglycerol--glycerol-3-phosphate 3-phosphatidyltransferase, mitochondrial (Pgs1, Q8R4R7); Phosphatidylglycerophosphatase and protein-tyrosine phosphatase 1 (Ptpmt1, Q66GT5); Phosphatidylglycerophosphatase and protein-tyrosine phosphatase 1 (Ptpmt1, Q9D622); Glycerol-3-phosphate acyltransferase; Cardiolipin synthase

Genes in the diagram
Gpam, Crls1

Metabolites
CDP-DG(i-12:0/i-15:0); Coenzyme A; Cytidine monophosphate; Cytidine triphosphate; Dihydroxyacetone phosphate; Glycerol 3-phosphate; Hydrogen Ion; LysoPA(8:0/0:0); NAD; NADH; Octanoyl-CoA; PG(16:0/16:0); Phosphate; Pyrophosphate; Undecanoyl-CoA; Water

References
PMID 3027100, PMID 3755721, PMID 3015943, PMID 1721057, PMID 16682971, PMID 16141072